Cardiolipin Biosynthesis CL(14:0/16:0/i-19:0/23:0) (SMP0200069)

Organism: Homo sapiens
Category: Metabolic

Description
Cardiolipin (CL) is an important component of the inner mitochondrial membrane where it constitutes about 20% of the total lipid composition. It is essential for the optimal function of numerous enzymes that are involved in mitochondrial energy metabolism (Wikipedia). Cardiolipin biosynthesis occurs mainly in the mitochondria, but there also exists an alternative synthesis route for CDP-diacylglycerol that takes place in the endoplasmic reticulum. This second route may supplement this pathway. All membrane-localized enzymes are coloured dark green in the image. First, dihydroxyacetone phosphate (or glycerone phosphate) from glycolysis is used by the cytosolic enzyme glycerol-3-phosphate dehydrogenase [NAD(+)] to synthesize sn-glycerol 3-phosphate. Second, the mitochondrial outer membrane enzyme glycerol-3-phosphate acyltransferase esterifies an acyl-group to the sn-1 position of sn-glycerol 3-phosphate to form 1-acyl-sn-glycerol 3-phosphate (lysophosphatidic acid or LPA). Third, the enzyme 1-acyl-sn-glycerol-3-phosphate acyltransferase converts LPA into phosphatidic acid (PA or 1,2-diacyl-sn-glycerol 3-phosphate) by esterifying an acyl-group to the sn-2 position of the glycerol backbone. PA is then transferred to the inner mitochondrial membrane to continue cardiolipin synthesis. Fourth, magnesium-dependent phosphatidate cytidylyltransferase catalyzes the conversion of PA into CDP-diacylglycerol. Fifth, CDP-diacylglycerol--glycerol-3-phosphate 3-phosphatidyltransferase synthesizes phosphatidylglycerophosphate (PGP). Sixth, phosphatidylglycerophosphatase and protein-tyrosine phosphatase dephosphorylates PGP to form phosphatidylglycerol (PG). Last, cardiolipin synthase catalyzes the synthesis of cardiolipin by transferring a phosphatidyl group from a second CDP-diacylglycerol to PG. It requires a divalent metal cation cofactor.

References
PMID 16678169, PMID 21173190, PMID 22409430, PMID 16460752, PMID 24549054, PMID 7772607, PMID 14702039, PMID 17974005